One subsystem of GCA_003479805.1 (dienerlab/2026_strain_course), a genome-scale metabolic model of an organism or community that the file does not name: 3 reactions and 2 genes.

1. ATP:choline phosphotransferase, EC 2.7.1.32
   ATP + Choline -> H+ + ADP + Phosphocholine  (cytosol)
   Genes: QUHV01000003_1_163 or QUHV01000007_1_4

2. CTP:choline-phosphate cytidylyltransferase, EC 2.7.7.15
   CTP + Phosphocholine <-> PPi + CDPcholine  (cytosol)
   Genes: QUHV01000003_1_163 or QUHV01000007_1_4

3. CTP:choline-phosphate cytidylyltransferase, EC 2.7.7.15
   CTP + 2-Trimethylaminoethylphosphonate <-> PPi + CMP-2-trimethylaminoethylphosphonate  (cytosol)
   Genes: QUHV01000003_1_163 or QUHV01000007_1_4

Subsystem: cell-surface glycoconjugate-linked phosphocholine biosynthesis